Transport reactions in Homo sapiens (part 15 of 21)
Subsystem of blankName (saracardoso/Metabolic_Models), a genome-scale metabolic model of Homo sapiens. It holds 4034 reactions and 586 genes.

reaction | equation | compartment | EC | gene rule | PMID
Transport of GlnTrpGlu, Extracellular | H+ [extracellular] + Glutaminyl-Tryptophanyl-Glutamate [extracellular] -> H+ [cytosol] + Glutaminyl-Tryptophanyl-Glutamate [cytosol] | several | - | SLC15A1 or SLC15A2 | - Closed in the default model.
Transport of GlntyrLeu, Extracellular | H+ [extracellular] + Glutaminyl-Tyrosyl-Leucine [extracellular] -> H+ [cytosol] + Glutaminyl-Tyrosyl-Leucine [cytosol] | several | - | SLC15A1 or SLC15A2 | - Closed in the default model.
Transport of GluArgLeu, Extracellular | H+ [extracellular] + Glutaminyl-Arginyl-Leucine [extracellular] -> H+ [cytosol] + Glutaminyl-Arginyl-Leucine [cytosol] | several | - | SLC15A1 or SLC15A2 | - Closed in the default model.
Transport of GluAsnLeu, Extracellular | H+ [extracellular] + Glutaminyl-Asparaginyl-Leucine [extracellular] -> H+ [cytosol] + Glutaminyl-Asparaginyl-Leucine [cytosol] | several | - | SLC15A1 or SLC15A2 | - Closed in the default model.
Transport of GluGlu, Extracellular | H+ [extracellular] + Glutamyl-Glutamate [extracellular] -> H+ [cytosol] + Glutamyl-Glutamate [cytosol] | several | - | SLC15A1 or SLC15A2 | - Closed in the default model.
Transport of GluIleLys, Extracellular | H+ [extracellular] + Glutamyl-Isoleucyl-Lysine [extracellular] -> H+ [cytosol] + Glutamyl-Isoleucyl-Lysine [cytosol] | several | - | SLC15A1 or SLC15A2 | - Closed in the default model.
Transport of GluLeu, Extracellular | H+ [extracellular] + Glutamyl-Leucine [extracellular] -> H+ [cytosol] + Glutamyl-Leucine [cytosol] | several | - | SLC15A1 or SLC15A2 | - Closed in the default model.
Transport of GluMet, Extracellular | H+ [extracellular] + Glutamyl-Methionine [extracellular] -> H+ [cytosol] + Glutamyl-Methionine [cytosol] | several | - | SLC15A1 or SLC15A2 | - Closed in the default model.
Transport of GluMetHis, Extracellular | H+ [extracellular] + Glutamyl-Methioninyl-Histidine [extracellular] -> H+ [cytosol] + Glutamyl-Methioninyl-Histidine [cytosol] | several | - | SLC15A1 or SLC15A2 | - Closed in the default model.
Transport of GluThr, Extracellular | H+ [extracellular] + Glutamyl-Threonine [extracellular] -> H+ [cytosol] + Glutamyl-Threonine [cytosol] | several | - | SLC15A1 or SLC15A2 | - Closed in the default model.
Transport of GluThrLys, Extracellular | H+ [extracellular] + Glutamyl-Threonyl-Lysine [extracellular] -> H+ [cytosol] + Glutamyl-Threonyl-Lysine [cytosol] | several | - | SLC15A1 or SLC15A2 | - Closed in the default model.
Transport of GluTrpAla, Extracellular | H+ [extracellular] + Glutamyl-Tryptophanyl-Alanine [extracellular] -> H+ [cytosol] + Glutamyl-Tryptophanyl-Alanine [cytosol] | several | - | SLC15A1 or SLC15A2 | - Closed in the default model.
Transport of GlyHisAsn, Extracellular | H+ [extracellular] + Glycyl-Histidyl-Asparagine [extracellular] -> H+ [cytosol] + Glycyl-Histidyl-Asparagine [cytosol] | several | - | SLC15A1 or SLC15A2 | - Closed in the default model.
Transport of GlyHisLys, Extracellular | H+ [extracellular] + Glycyl-Histidyl-Lysine [extracellular] -> H+ [cytosol] + Glycyl-Histidyl-Lysine [cytosol] | several | - | SLC15A1 or SLC15A2 | - Closed in the default model.
Transport of GlyLysCys, Extracellular | H+ [extracellular] + Glycyl-Lysyl-Cysteine [extracellular] -> H+ [cytosol] + Glycyl-Lysyl-Cysteine [cytosol] | several | - | SLC15A1 or SLC15A2 | - Closed in the default model.
Transport of GlyLysPhe, Extracellular | H+ [extracellular] + Glycyl-Lysyl-Phenylalanine [extracellular] -> H+ [cytosol] + Glycyl-Lysyl-Phenylalanine [cytosol] | several | - | SLC15A1 or SLC15A2 | - Closed in the default model.
Transport of GlytyrLys, Extracellular | H+ [extracellular] + Glycyl-Tyrosyl-Lysine [extracellular] -> H+ [cytosol] + Glycyl-Tyrosyl-Lysine [cytosol] | several | - | SLC15A1 or SLC15A2 | - Closed in the default model.
Transport of GlyValHis, Extracellular | H+ [extracellular] + Glycyl-Valyl-Histidine [extracellular] -> H+ [cytosol] + Glycyl-Valyl-Histidine [cytosol] | several | - | SLC15A1 or SLC15A2 | - Closed in the default model.
Transport of HisArgCys, Extracellular | H+ [extracellular] + Histidyl-Arginyl-Cysteine [extracellular] -> H+ [cytosol] + Histidyl-Arginyl-Cysteine [cytosol] | several | - | SLC15A1 or SLC15A2 | - Closed in the default model.
Transport of HisArgSer, Extracellular | H+ [extracellular] + Histidyl-Arginyl-Serine [extracellular] -> H+ [cytosol] + Histidyl-Arginyl-Serine [cytosol] | several | - | SLC15A1 or SLC15A2 | - Closed in the default model.
Transport of HisAsp, Extracellular | H+ [extracellular] + Histidyl-Aspartate [extracellular] -> H+ [cytosol] + Histidyl-Aspartate [cytosol] | several | - | SLC15A1 or SLC15A2 | - Closed in the default model.
Transport of HisCysCys, Extracellular | H+ [extracellular] + Histidyl-Cystyl-Cysteine [extracellular] -> H+ [cytosol] + Histidyl-Cystyl-Cysteine [cytosol] | several | - | SLC15A1 or SLC15A2 | - Closed in the default model.
Transport of HisGlnAla, Extracellular | H+ [extracellular] + Histidyl-Glutaminyl-Alanine [extracellular] -> H+ [cytosol] + Histidyl-Glutaminyl-Alanine [cytosol] | several | - | SLC15A1 or SLC15A2 | - Closed in the default model.
Transport of HisGlu, Extracellular | H+ [extracellular] + Histidyl-Glutamate [extracellular] -> H+ [cytosol] + Histidyl-Glutamate [cytosol] | several | - | SLC15A1 or SLC15A2 | - Closed in the default model.
Transport of HisGluGln, Extracellular | H+ [extracellular] + Histidyl-Glutamyl-Glutamine [extracellular] -> H+ [cytosol] + Histidyl-Glutamyl-Glutamine [cytosol] | several | - | SLC15A1 or SLC15A2 | - Closed in the default model.
Transport of HisGlyLys, Extracellular | H+ [extracellular] + Histidyl-Lysyl-Lysine [extracellular] -> H+ [cytosol] + Histidyl-Lysyl-Lysine [cytosol] | several | - | SLC15A1 or SLC15A2 | - Closed in the default model.
Transport of HisHisLys, Extracellular | H+ [extracellular] + Histidyl-Histidyl-Lysine [extracellular] -> H+ [cytosol] + Histidyl-Histidyl-Lysine [cytosol] | several | - | SLC15A1 or SLC15A2 | - Closed in the default model.
Transport of HisLysAla, Extracellular | H+ [extracellular] + Histidyl-Lysyl-Alanine [extracellular] -> H+ [cytosol] + Histidyl-Lysyl-Alanine [cytosol] | several | - | SLC15A1 or SLC15A2 | - Closed in the default model.
Transport of HisLysGlu, Extracellular | H+ [extracellular] + Histidyl-Lysyl-Glutamate [extracellular] -> H+ [cytosol] + Histidyl-Lysyl-Glutamate [cytosol] | several | - | SLC15A1 or SLC15A2 | - Closed in the default model.
Transport of HisLysIle, Extracellular | H+ [extracellular] + Histidyl-Lysyl-Isoleucine [extracellular] -> H+ [cytosol] + Histidyl-Lysyl-Isoleucine [cytosol] | several | - | SLC15A1 or SLC15A2 | - Closed in the default model.
Transport of HisLysThr, Extracellular | H+ [extracellular] + Histidyl-Lysyl-Threonine [extracellular] -> H+ [cytosol] + Histidyl-Lysyl-Threonine [cytosol] | several | - | SLC15A1 or SLC15A2 | - Closed in the default model.
Transport of HisLysVal, Extracellular | H+ [extracellular] + Histidyl-Lysyl-Valine [extracellular] -> H+ [cytosol] + Histidyl-Lysyl-Valine [cytosol] | several | - | SLC15A1 or SLC15A2 | - Closed in the default model.
Transport of HisMet, Extracellular | H+ [extracellular] + Histidyl-Methionine [extracellular] -> H+ [cytosol] + Histidyl-Methionine [cytosol] | several | - | SLC15A1 or SLC15A2 | - Closed in the default model.
Transport of HisMetGln, Extracellular | H+ [extracellular] + Histidyl-Methionyl-Glutamine [extracellular] -> H+ [cytosol] + Histidyl-Methionyl-Glutamine [cytosol] | several | - | SLC15A1 or SLC15A2 | - Closed in the default model.
Transport of HisPheArg, Extracellular | H+ [extracellular] + Histidyl-Phenylalanyl-Arginine [extracellular] -> H+ [cytosol] + Histidyl-Phenylalanyl-Arginine [cytosol] | several | - | SLC15A1 or SLC15A2 | - Closed in the default model.
Transport of HisProLys, Extracellular | H+ [extracellular] + Histidyl-Prolyl-Lysine [extracellular] -> H+ [cytosol] + Histidyl-Prolyl-Lysine [cytosol] | several | - | SLC15A1 or SLC15A2 | - Closed in the default model.
Transport of HisTrpHis, Extracellular | H+ [extracellular] + Histidyl-Tryptophanyl-Histidine [extracellular] -> H+ [cytosol] + Histidyl-Tryptophanyl-Histidine [cytosol] | several | - | SLC15A1 or SLC15A2 | - Closed in the default model.
Transport of IleArgIle, Extracellular | H+ [extracellular] + Isoleucyl-Arginyl-Isoleucine [extracellular] -> H+ [cytosol] + Isoleucyl-Arginyl-Isoleucine [cytosol] | several | - | SLC15A1 or SLC15A2 | - Closed in the default model.
Transport of IleAsnHis, Extracellular | H+ [extracellular] + Isoleucyl-Asparaginyl-Histidine [extracellular] -> H+ [cytosol] + Isoleucyl-Asparaginyl-Histidine [cytosol] | several | - | SLC15A1 or SLC15A2 | - Closed in the default model.
Transport of IleAsp, Extracellular | H+ [extracellular] + Isolecyl-Aspartate [extracellular] -> H+ [cytosol] + Isolecyl-Aspartate [cytosol] | several | - | SLC15A1 or SLC15A2 | - Closed in the default model.
Transport of IleGlnGlu, Extracellular | H+ [extracellular] + Isolecyl-Glutaminyl-Glutamate [extracellular] -> H+ [cytosol] + Isolecyl-Glutaminyl-Glutamate [cytosol] | several | - | SLC15A1 or SLC15A2 | - Closed in the default model.
Transport of IleGlyArg, Extracellular | H+ [extracellular] + Isolecyl-Glycyl-Arginine [extracellular] -> H+ [cytosol] + Isolecyl-Glycyl-Arginine [cytosol] | several | - | SLC15A1 or SLC15A2 | - Closed in the default model.
Transport of IleProLys, Extracellular | H+ [extracellular] + Isolecyl-Prolyl-Lysine [extracellular] -> H+ [cytosol] + Isolecyl-Prolyl-Lysine [cytosol] | several | - | SLC15A1 or SLC15A2 | - Closed in the default model.
Transport of IleSerArg, Extracellular | H+ [extracellular] + Isolecyl-Seryl-Arginine [extracellular] -> H+ [cytosol] + Isolecyl-Seryl-Arginine [cytosol] | several | - | SLC15A1 or SLC15A2 | - Closed in the default model.
Transport of IleTrptyr, Extracellular | H+ [extracellular] + Isolecyl-Tryptophanyl-Tyrosine [extracellular] -> H+ [cytosol] + Isolecyl-Tryptophanyl-Tyrosine [cytosol] | several | - | SLC15A1 or SLC15A2 | - Closed in the default model.
Transport of LeuAlaArg, Extracellular | H+ [extracellular] + Leucyl-Alanyl-Arginine [extracellular] -> H+ [cytosol] + Leucyl-Alanyl-Arginine [cytosol] | several | - | SLC15A1 or SLC15A2 | - Closed in the default model.
Transport of LeuAsnAsp, Extracellular | H+ [extracellular] + Leucyl-Asparaginyl-Aspartate [extracellular] -> H+ [cytosol] + Leucyl-Asparaginyl-Aspartate [cytosol] | several | - | SLC15A1 or SLC15A2 | - Closed in the default model.
Transport of LeuAspLys, Extracellular | H+ [extracellular] + Leucyl-Aspartyl-Lysine [extracellular] -> H+ [cytosol] + Leucyl-Aspartyl-Lysine [cytosol] | several | - | SLC15A1 or SLC15A2 | - Closed in the default model.
Transport of LeuLeuTrp, Extracellular | H+ [extracellular] + Leucyl-Leucyl-Tryptophan [extracellular] -> H+ [cytosol] + Leucyl-Leucyl-Tryptophan [cytosol] | several | - | SLC15A1 or SLC15A2 | - Closed in the default model.
Transport of LeuPro, Extracellular | H+ [extracellular] + Leucyl-Proline [extracellular] -> H+ [cytosol] + Leucyl-Proline [cytosol] | several | - | SLC15A1 or SLC15A2 | - Closed in the default model.
Transport of LeuProArg, Extracellular | H+ [extracellular] + Leucyl-Prolyl-Arginine [extracellular] -> H+ [cytosol] + Leucyl-Prolyl-Arginine [cytosol] | several | - | SLC15A1 or SLC15A2 | - Closed in the default model.
Transport of LeuSerTrp, Extracellular | H+ [extracellular] + Leucyl-Seryl-Tryptophan [extracellular] -> H+ [cytosol] + Leucyl-Seryl-Tryptophan [cytosol] | several | - | SLC15A1 or SLC15A2 | - Closed in the default model.
Transport of LeuTrp, Extracellular | H+ [extracellular] + Leucyl-Tryptophan [extracellular] -> H+ [cytosol] + Leucyl-Tryptophan [cytosol] | several | - | SLC15A1 or SLC15A2 | - Closed in the default model.
Transport of LeuTrpArg, Extracellular | H+ [extracellular] + Leucyl-Tryptophanyl-Arginine [extracellular] -> H+ [cytosol] + Leucyl-Tryptophanyl-Arginine [cytosol] | several | - | SLC15A1 or SLC15A2 | - Closed in the default model.
Transport of Leutyrtyr, Extracellular | H+ [extracellular] + Leucyl-Tyrosyl-Tyrosine [extracellular] -> H+ [cytosol] + Leucyl-Tyrosyl-Tyrosine [cytosol] | several | - | SLC15A1 or SLC15A2 | - Closed in the default model.
Transport of LeuVal, Extracellular | H+ [extracellular] + Leucyl-Valine [extracellular] -> H+ [cytosol] + Leucyl-Valine [cytosol] | several | - | SLC15A1 or SLC15A2 | - Closed in the default model.
Transport of LysArgLeu, Extracellular | H+ [extracellular] + Lysyl-Arginyl-Leucine [extracellular] -> H+ [cytosol] + Lysyl-Arginyl-Leucine [cytosol] | several | - | SLC15A1 or SLC15A2 | - Closed in the default model.
Transport of LysCysHis, Extracellular | H+ [extracellular] + Lysyl-Cysteinyl-Histidine [extracellular] -> H+ [cytosol] + Lysyl-Cysteinyl-Histidine [cytosol] | several | - | SLC15A1 or SLC15A2 | - Closed in the default model.
Transport of LysGlnPhe, Extracellular | H+ [extracellular] + Lysyl-Glutaminyl-Phenylalanine [extracellular] -> H+ [cytosol] + Lysyl-Glutaminyl-Phenylalanine [cytosol] | several | - | SLC15A1 or SLC15A2 | - Closed in the default model.
Transport of LysGluGlu, Extracellular | H+ [extracellular] + Lysyl-Glutamyl-Glutamate [extracellular] <-> H+ [cytosol] + Lysyl-Glutamyl-Glutamate [cytosol] | several | - | SLC15A1 or SLC15A2 | -
Transport of LysLysLys, Extracellular | H+ [extracellular] + Lysyl-Lysyl-Lysine [extracellular] -> H+ [cytosol] + Lysyl-Lysyl-Lysine [cytosol] | several | - | SLC15A1 or SLC15A2 | - Closed in the default model.
Transport of LysPheIle, Extracellular | H+ [extracellular] + Lysyl-Phenylalanyl-Isoleucine [extracellular] -> H+ [cytosol] + Lysyl-Phenylalanyl-Isoleucine [cytosol] | several | - | SLC15A1 or SLC15A2 | - Closed in the default model.
Transport of LysTrpArg, Extracellular | H+ [extracellular] + Lysyl-Tryptophanyl-Arginine [extracellular] -> H+ [cytosol] + Lysyl-Tryptophanyl-Arginine [cytosol] | several | - | SLC15A1 or SLC15A2 | - Closed in the default model.
Transport of LystyrIle, Extracellular | H+ [extracellular] + Lysyl-Tyrosyl-Isoleucine [extracellular] -> H+ [cytosol] + Lysyl-Tyrosyl-Isoleucine [cytosol] | several | - | SLC15A1 or SLC15A2 | - Closed in the default model.
Transport of LysValPhe, Extracellular | H+ [extracellular] + Lysyl-Valyl-Phenylalanine [extracellular] -> H+ [cytosol] + Lysyl-Valyl-Phenylalanine [cytosol] | several | - | SLC15A1 or SLC15A2 | - Closed in the default model.
Transport of LysValTrp, Extracellular | H+ [extracellular] + Lysyl-Valyl-Tryptophan [extracellular] -> H+ [cytosol] + Lysyl-Valyl-Tryptophan [cytosol] | several | - | SLC15A1 or SLC15A2 | - Closed in the default model.
Transport of MetArgLeu, Extracellular | H+ [extracellular] + Methionyl-Arginyl-Leucine [extracellular] -> H+ [cytosol] + Methionyl-Arginyl-Leucine [cytosol] | several | - | SLC15A1 or SLC15A2 | - Closed in the default model.
Transport of MetAsntyr, Extracellular | H+ [extracellular] + Methionyl-Asparaginyl-Tyrosine [extracellular] -> H+ [cytosol] + Methionyl-Asparaginyl-Tyrosine [cytosol] | several | - | SLC15A1 or SLC15A2 | - Closed in the default model.
Transport of MetGlntyr, Extracellular | H+ [extracellular] + Methionyl-Glutaminyl-Tyrosine [extracellular] -> H+ [cytosol] + Methionyl-Glutaminyl-Tyrosine [cytosol] | several | - | SLC15A1 or SLC15A2 | - Closed in the default model.
Transport of MetGlyArg, Extracellular | H+ [extracellular] + Methionyl-Glycyl-Arginine [extracellular] -> H+ [cytosol] + Methionyl-Glycyl-Arginine [cytosol] | several | - | SLC15A1 or SLC15A2 | - Closed in the default model.
Transport of MetHisLys, Extracellular | H+ [extracellular] + Methionyl-Histidyl-Lysine [extracellular] -> H+ [cytosol] + Methionyl-Histidyl-Lysine [cytosol] | several | - | SLC15A1 or SLC15A2 | - Closed in the default model.
Transport of MetMetIle, Extracellular | H+ [extracellular] + Methionyl-Methionyl-Isoleucine [extracellular] -> H+ [cytosol] + Methionyl-Methionyl-Isoleucine [cytosol] | several | - | SLC15A1 or SLC15A2 | - Closed in the default model.
Transport of MetPheArg, Extracellular | H+ [extracellular] + Methionyl-Phenylalanyl-Arginine [extracellular] -> H+ [cytosol] + Methionyl-Phenylalanyl-Arginine [cytosol] | several | - | SLC15A1 or SLC15A2 | - Closed in the default model.
Transport of MetTrpPhe, Extracellular | H+ [extracellular] + Methionyl-Tryptophanyl-Phenylalanine [extracellular] -> H+ [cytosol] + Methionyl-Tryptophanyl-Phenylalanine [cytosol] | several | - | SLC15A1 or SLC15A2 | - Closed in the default model.
Transport of PheAsnMet, Extracellular | H+ [extracellular] + Phenylalanyl-Asparaginyl-Methionine [extracellular] -> H+ [cytosol] + Phenylalanyl-Asparaginyl-Methionine [cytosol] | several | - | SLC15A1 or SLC15A2 | - Closed in the default model.
Transport of PheAsp, Extracellular | H+ [extracellular] + Phenylalanyl-Aspartate [extracellular] -> H+ [cytosol] + Phenylalanyl-Aspartate [cytosol] | several | - | SLC15A1 or SLC15A2 | - Closed in the default model.
Transport of PheGlnPhe, Extracellular | H+ [extracellular] + Phenylalanyl-Glutaminyl-Phenylalanine [extracellular] -> H+ [cytosol] + Phenylalanyl-Glutaminyl-Phenylalanine [cytosol] | several | - | SLC15A1 or SLC15A2 | - Closed in the default model.
Transport of PheLeu, Extracellular | H+ [extracellular] + Phenylalanyl-Leucine [extracellular] -> H+ [cytosol] + Phenylalanyl-Leucine [cytosol] | several | - | SLC15A1 or SLC15A2 | - Closed in the default model.
Transport of PheLeuAsp, Extracellular | H+ [extracellular] + Phenylalanyl-Leucyl-Aspartate [extracellular] -> H+ [cytosol] + Phenylalanyl-Leucyl-Aspartate [cytosol] | several | - | SLC15A1 or SLC15A2 | - Closed in the default model.
Transport of PheLeuHis, Extracellular | H+ [extracellular] + Phenylalanyl-Leucyl-Histidine [extracellular] -> H+ [cytosol] + Phenylalanyl-Leucyl-Histidine [cytosol] | several | - | SLC15A1 or SLC15A2 | - Closed in the default model.
Transport of PheLysAla, Extracellular | H+ [extracellular] + Phenylalanyl-Lysyl-Alanine [extracellular] -> H+ [cytosol] + Phenylalanyl-Lysyl-Alanine [cytosol] | several | - | SLC15A1 or SLC15A2 | - Closed in the default model.
Transport of PheLysPro, Extracellular | H+ [extracellular] + Phenylalanyl-Lysyl-Proline [extracellular] -> H+ [cytosol] + Phenylalanyl-Lysyl-Proline [cytosol] | several | - | SLC15A1 or SLC15A2 | - Closed in the default model.
Transport of PhePhe, Extracellular | H+ [extracellular] + Phenylalanyl-Phenylalanine [extracellular] -> H+ [cytosol] + Phenylalanyl-Phenylalanine [cytosol] | several | - | SLC15A1 or SLC15A2 | - Closed in the default model.
Transport of PhePheAsn, Extracellular | H+ [extracellular] + Phenylalanyl-Phenylalaninyl-Asparagine [extracellular] -> H+ [cytosol] + Phenylalanyl-Phenylalaninyl-Asparagine [cytosol] | several | - | SLC15A1 or SLC15A2 | - Closed in the default model.
Transport of PhePheThr, Extracellular | H+ [extracellular] + Phenylalanyl-Phenylalaninyl-Threonine [extracellular] -> H+ [cytosol] + Phenylalanyl-Phenylalaninyl-Threonine [cytosol] | several | - | SLC15A1 or SLC15A2 | - Closed in the default model.
Transport of PheProArg, Extracellular | H+ [extracellular] + Phenylalanyl-Prolyl-Arginine [extracellular] -> H+ [cytosol] + Phenylalanyl-Prolyl-Arginine [cytosol] | several | - | SLC15A1 or SLC15A2 | - Closed in the default model.
Transport of PheSerTrp, Extracellular | H+ [extracellular] + Phenylalanyl-Seryl-Tryptophan [extracellular] -> H+ [cytosol] + Phenylalanyl-Seryl-Tryptophan [cytosol] | several | - | SLC15A1 or SLC15A2 | - Closed in the default model.
Transport of PheThrLys, Extracellular | H+ [extracellular] + Phenylalanyl-Threonyl-Lysine [extracellular] -> H+ [cytosol] + Phenylalanyl-Threonyl-Lysine [cytosol] | several | - | SLC15A1 or SLC15A2 | - Closed in the default model.
Transport of PheTrpLeu, Extracellular | H+ [extracellular] + Phenylalanyl-Tryptophanyl-Leucine [extracellular] -> H+ [cytosol] + Phenylalanyl-Tryptophanyl-Leucine [cytosol] | several | - | SLC15A1 or SLC15A2 | - Closed in the default model.
Transport of Phetyr, Extracellular | H+ [extracellular] + Phenylalanyl-Tyrosine [extracellular] -> H+ [cytosol] + Phenylalanyl-Tyrosine [cytosol] | several | - | SLC15A1 or SLC15A2 | - Closed in the default model.
Transport of PhetyrGln, Extracellular | H+ [extracellular] + Phenylalanyl-Tyrosinyl-Glutamine [extracellular] -> H+ [cytosol] + Phenylalanyl-Tyrosinyl-Glutamine [cytosol] | several | - | SLC15A1 or SLC15A2 | - Closed in the default model.
Transport of PhetyrLys, Extracellular | H+ [extracellular] + Phenylalanyl-Tyrosinyl-Lysine [extracellular] -> H+ [cytosol] + Phenylalanyl-Tyrosinyl-Lysine [cytosol] | several | - | SLC15A1 or SLC15A2 | - Closed in the default model.
Transport of ProArgAsp, Extracellular | H+ [extracellular] + Prolyl-Arginyl-Aspartate [extracellular] -> H+ [cytosol] + Prolyl-Arginyl-Aspartate [cytosol] | several | - | SLC15A1 or SLC15A2 | - Closed in the default model.
Transport of ProArgCys, Extracellular | H+ [extracellular] + Prolyl-Arginyl-Cysteine [extracellular] -> H+ [cytosol] + Prolyl-Arginyl-Cysteine [cytosol] | several | - | SLC15A1 or SLC15A2 | - Closed in the default model.
Transport of ProAsnCys, Extracellular | H+ [extracellular] + Prolyl-Asparaginyl-Cysteine [extracellular] -> H+ [cytosol] + Prolyl-Asparaginyl-Cysteine [cytosol] | several | - | SLC15A1 or SLC15A2 | - Closed in the default model.
Transport of ProCys, Extracellular | H+ [extracellular] + Prolyl-Cysteine [extracellular] -> H+ [cytosol] + Prolyl-Cysteine [cytosol] | several | - | SLC15A1 or SLC15A2 | - Closed in the default model.
Transport of ProGlnPro, Extracellular | H+ [extracellular] + Prolyl-Glutaminyl-Proline [extracellular] -> H+ [cytosol] + Prolyl-Glutaminyl-Proline [cytosol] | several | - | SLC15A1 or SLC15A2 | - Closed in the default model.
Transport of ProGluLys, Extracellular | H+ [extracellular] + Prolyl-Glutamatsyl-Lysine [extracellular] -> H+ [cytosol] + Prolyl-Glutamatsyl-Lysine [cytosol] | several | - | SLC15A1 or SLC15A2 | - Closed in the default model.
Transport of ProHis, Extracellular | H+ [extracellular] + Prolyl-Histidine [extracellular] -> H+ [cytosol] + Prolyl-Histidine [cytosol] | several | - | SLC15A1 or SLC15A2 | - Closed in the default model.
Transport of ProHistyr, Extracellular | H+ [extracellular] + Prolyl-Histidyl-Tyrosine [extracellular] -> H+ [cytosol] + Prolyl-Histidyl-Tyrosine [cytosol] | several | - | SLC15A1 or SLC15A2 | - Closed in the default model.
Transport of ProLeuArg, Extracellular | H+ [extracellular] + Prolyl-Leucyl-Arginine [extracellular] -> H+ [cytosol] + Prolyl-Leucyl-Arginine [cytosol] | several | - | SLC15A1 or SLC15A2 | - Closed in the default model.
Transport of ProLysPro, Extracellular | H+ [extracellular] + Prolyl-Lysyl-Proline [extracellular] -> H+ [cytosol] + Prolyl-Lysyl-Proline [cytosol] | several | - | SLC15A1 or SLC15A2 | - Closed in the default model.
Transport of ProPhe, Extracellular | H+ [extracellular] + Prolyl-Phenylalanine [extracellular] -> H+ [cytosol] + Prolyl-Phenylalanine [cytosol] | several | - | SLC15A1 or SLC15A2 | - Closed in the default model.
Transport of ProProArg, Extracellular | H+ [extracellular] + Prolyl-Prolyl-Arginine [extracellular] -> H+ [cytosol] + Prolyl-Prolyl-Arginine [cytosol] | several | - | SLC15A1 or SLC15A2 | - Closed in the default model.
Transport of ProProPro, Extracellular | H+ [extracellular] + Prolyl-Prolyl-Proline [extracellular] -> H+ [cytosol] + Prolyl-Prolyl-Proline [cytosol] | several | - | SLC15A1 or SLC15A2 | - Closed in the default model.
Transport of ProTrpLys, Extracellular | H+ [extracellular] + Prolyl-Tryptophanyl-Lysine [extracellular] -> H+ [cytosol] + Prolyl-Tryptophanyl-Lysine [cytosol] | several | - | SLC15A1 or SLC15A2 | - Closed in the default model.
Transport of ProTrpThr, Extracellular | H+ [extracellular] + Prolyl-Tryptophanyl-Threonine [extracellular] -> H+ [cytosol] + Prolyl-Tryptophanyl-Threonine [cytosol] | several | - | SLC15A1 or SLC15A2 | - Closed in the default model.
Transport of ProValGln, Extracellular | H+ [extracellular] + Prolyl-Valyl-Glutamine [extracellular] -> H+ [cytosol] + Prolyl-Valyl-Glutamine [cytosol] | several | - | SLC15A1 or SLC15A2 | - Closed in the default model.
Transport of SerArgAla, Extracellular | H+ [extracellular] + Seryl-Arginyl-Alanine [extracellular] -> H+ [cytosol] + Seryl-Arginyl-Alanine [cytosol] | several | - | SLC15A1 or SLC15A2 | - Closed in the default model.
Transport of SerArgTrp, Extracellular | H+ [extracellular] + Seryl-Arginyl-Tryptophan [extracellular] -> H+ [cytosol] + Seryl-Arginyl-Tryptophan [cytosol] | several | - | SLC15A1 or SLC15A2 | - Closed in the default model.
Transport of SerCysArg, Extracellular | H+ [extracellular] + Seryl-Cysteinyl-Arginine [extracellular] -> H+ [cytosol] + Seryl-Cysteinyl-Arginine [cytosol] | several | - | SLC15A1 or SLC15A2 | - Closed in the default model.
Transport of SerGlyGlu, Extracellular | H+ [extracellular] + Seryl-Glycyl-Glutamate [extracellular] -> H+ [cytosol] + Seryl-Glycyl-Glutamate [cytosol] | several | - | SLC15A1 or SLC15A2 | - Closed in the default model.
Transport of SerLysHis, Extracellular | H+ [extracellular] + Seryl-Lysyl-Histidine [extracellular] -> H+ [cytosol] + Seryl-Lysyl-Histidine [cytosol] | several | - | SLC15A1 or SLC15A2 | - Closed in the default model.
Transport of SerPheLys, Extracellular | H+ [extracellular] + Seryl-Phenylalanyl-Lysine [extracellular] -> H+ [cytosol] + Seryl-Phenylalanyl-Lysine [cytosol] | several | - | SLC15A1 or SLC15A2 | - Closed in the default model.
Transport of SerTrpHis, Extracellular | H+ [extracellular] + Seryl-Tryptophanyl-Histidine [extracellular] -> H+ [cytosol] + Seryl-Tryptophanyl-Histidine [cytosol] | several | - | SLC15A1 or SLC15A2 | - Closed in the default model.
Transport of ThrArgtyr, Extracellular | H+ [extracellular] + Threonyl-Arginyl-Tyrosine [extracellular] -> H+ [cytosol] + Threonyl-Arginyl-Tyrosine [cytosol] | several | - | SLC15A1 or SLC15A2 | - Closed in the default model.
Transport of ThrAsntyr, Extracellular | H+ [extracellular] + Threonyl-Asparaginyl-Tyrosine [extracellular] -> H+ [cytosol] + Threonyl-Asparaginyl-Tyrosine [cytosol] | several | - | SLC15A1 or SLC15A2 | - Closed in the default model.
Transport of ThrGlnGlu, Extracellular | H+ [extracellular] + Threonyl-Glutaminyl-Glutamate [extracellular] -> H+ [cytosol] + Threonyl-Glutaminyl-Glutamate [cytosol] | several | - | SLC15A1 or SLC15A2 | - Closed in the default model.
Transport of ThrGlntyr, Extracellular | H+ [extracellular] + Threonyl-Glutaminyl-Tyrosine [extracellular] -> H+ [cytosol] + Threonyl-Glutaminyl-Tyrosine [cytosol] | several | - | SLC15A1 or SLC15A2 | - Closed in the default model.
Transport of ThrHisHis, Extracellular | H+ [extracellular] + Threonyl-Histidinyl-Histidine [extracellular] -> H+ [cytosol] + Threonyl-Histidinyl-Histidine [cytosol] | several | - | SLC15A1 or SLC15A2 | - Closed in the default model.
Transport of ThrIleArg, Extracellular | H+ [extracellular] + Threonyl-Isoleucyl-Arginine [extracellular] -> H+ [cytosol] + Threonyl-Isoleucyl-Arginine [cytosol] | several | - | SLC15A1 or SLC15A2 | - Closed in the default model.
Transport of ThrMetArg, Extracellular | H+ [extracellular] + Threonyl-Methionyl-Arginine [extracellular] -> H+ [cytosol] + Threonyl-Methionyl-Arginine [cytosol] | several | - | SLC15A1 or SLC15A2 | - Closed in the default model.
Transport of ThrPheArg, Extracellular | H+ [extracellular] + Threonyl-Phenylalanyl-Arginine [extracellular] -> H+ [cytosol] + Threonyl-Phenylalanyl-Arginine [cytosol] | several | - | SLC15A1 or SLC15A2 | - Closed in the default model.
Transport of ThrSerArg, Extracellular | H+ [extracellular] + Threonyl-Seryl-Arginine [extracellular] -> H+ [cytosol] + Threonyl-Seryl-Arginine [cytosol] | several | - | SLC15A1 or SLC15A2 | - Closed in the default model.
Transport of ThrThrArg, Extracellular | H+ [extracellular] + Threonyl-Threonyl-Arginine [extracellular] -> H+ [cytosol] + Threonyl-Threonyl-Arginine [cytosol] | several | - | SLC15A1 or SLC15A2 | - Closed in the default model.
Transport of ThrtyrMet, Extracellular | H+ [extracellular] + Threonyl-Tyrosyl-Methionine [extracellular] -> H+ [cytosol] + Threonyl-Tyrosyl-Methionine [cytosol] | several | - | SLC15A1 or SLC15A2 | - Closed in the default model.
Transport of TrpAlaPro, Extracellular | H+ [extracellular] + Tryptophanyl-Alanyl-Proline [extracellular] -> H+ [cytosol] + Tryptophanyl-Alanyl-Proline [cytosol] | several | - | SLC15A1 or SLC15A2 | - Closed in the default model.
Transport of TrpArgAla, Extracellular | H+ [extracellular] + Tryptophanyl-Arginyl-Alanine [extracellular] -> H+ [cytosol] + Tryptophanyl-Arginyl-Alanine [cytosol] | several | - | SLC15A1 or SLC15A2 | - Closed in the default model.
Transport of TrpAspAsp, Extracellular | H+ [extracellular] + Tryptophanyl-Aspartyl-Aspartate [extracellular] -> H+ [cytosol] + Tryptophanyl-Aspartyl-Aspartate [cytosol] | several | - | SLC15A1 or SLC15A2 | - Closed in the default model.
Transport of TrpGlnGln, Extracellular | H+ [extracellular] + Tryptophanyl-Glutaminyl-Glutamine [extracellular] -> H+ [cytosol] + Tryptophanyl-Glutaminyl-Glutamine [cytosol] | several | - | SLC15A1 or SLC15A2 | - Closed in the default model.
Transport of TrpGluGly, Extracellular | H+ [extracellular] + Tryptophanyl-Glutamyl-Glycine [extracellular] -> H+ [cytosol] + Tryptophanyl-Glutamyl-Glycine [cytosol] | several | - | SLC15A1 or SLC15A2 | - Closed in the default model.
Transport of TrpGluLeu, Extracellular | H+ [extracellular] + Tryptophanyl-Glutamyl-Leucine [extracellular] -> H+ [cytosol] + Tryptophanyl-Glutamyl-Leucine [cytosol] | several | - | SLC15A1 or SLC15A2 | - Closed in the default model.
Transport of TrpGluPro, Extracellular | H+ [extracellular] + Tryptophanyl-Glutamyl-Proline [extracellular] -> H+ [cytosol] + Tryptophanyl-Glutamyl-Proline [cytosol] | several | - | SLC15A1 or SLC15A2 | - Closed in the default model.
Transport of TrpGlutyr, Extracellular | H+ [extracellular] + Tryptophanyl-Glutamyl-Tyrosine [extracellular] -> H+ [cytosol] + Tryptophanyl-Glutamyl-Tyrosine [cytosol] | several | - | SLC15A1 or SLC15A2 | - Closed in the default model.
Transport of TrpGlyLeu, Extracellular | H+ [extracellular] + Tryptophanyl-Glycyl-Leucine [extracellular] -> H+ [cytosol] + Tryptophanyl-Glycyl-Leucine [cytosol] | several | - | SLC15A1 or SLC15A2 | - Closed in the default model.
Transport of TrpGlyPhe, Extracellular | H+ [extracellular] + Tryptophanyl-Glycyl-Phenylalanine [extracellular] -> H+ [cytosol] + Tryptophanyl-Glycyl-Phenylalanine [cytosol] | several | - | SLC15A1 or SLC15A2 | - Closed in the default model.
Transport of TrpGlyVal, Extracellular | H+ [extracellular] + Tryptophanyl-Glycyl-Valine [extracellular] -> H+ [cytosol] + Tryptophanyl-Glycyl-Valine [cytosol] | several | - | SLC15A1 or SLC15A2 | - Closed in the default model.
Transport of TrpHisMet, Extracellular | H+ [extracellular] + Tryptophanyl-Histidyl-Methionine [extracellular] -> H+ [cytosol] + Tryptophanyl-Histidyl-Methionine [cytosol] | several | - | SLC15A1 or SLC15A2 | - Closed in the default model.
Transport of TrpIleLys, Extracellular | H+ [extracellular] + Tryptophanyl-Isoleucyl-Lysine [extracellular] -> H+ [cytosol] + Tryptophanyl-Isoleucyl-Lysine [cytosol] | several | - | SLC15A1 or SLC15A2 | - Closed in the default model.
Transport of TrpIleTrp, Extracellular | H+ [extracellular] + Tryptophanyl-Isoleucyl-Tryptophan [extracellular] -> H+ [cytosol] + Tryptophanyl-Isoleucyl-Tryptophan [cytosol] | several | - | SLC15A1 or SLC15A2 | - Closed in the default model.
Transport of TrpLeuVal, Extracellular | H+ [extracellular] + Tryptophanyl-Leucyl-Valine [extracellular] -> H+ [cytosol] + Tryptophanyl-Leucyl-Valine [cytosol] | several | - | SLC15A1 or SLC15A2 | - Closed in the default model.
Transport of TrpLys, Extracellular | H+ [extracellular] + Tryptophanyl-Lysine [extracellular] -> H+ [cytosol] + Tryptophanyl-Lysine [cytosol] | several | - | SLC15A1 or SLC15A2 | - Closed in the default model.
Transport of TrpMetArg, Extracellular | H+ [extracellular] + Tryptophanyl-Methionyl-Arginine [extracellular] -> H+ [cytosol] + Tryptophanyl-Methionyl-Arginine [cytosol] | several | - | SLC15A1 or SLC15A2 | - Closed in the default model.
Transport of TrpMetVal, Extracellular | H+ [extracellular] + Tryptophanyl-Methionyl-Valine [extracellular] -> H+ [cytosol] + Tryptophanyl-Methionyl-Valine [cytosol] | several | - | SLC15A1 or SLC15A2 | - Closed in the default model.
Transport of TrpPhe, Extracellular | H+ [extracellular] + Tryptophanyl-Phenylalanine [extracellular] -> H+ [cytosol] + Tryptophanyl-Phenylalanine [cytosol] | several | - | SLC15A1 or SLC15A2 | - Closed in the default model.
Transport of TrpProGly, Extracellular | H+ [extracellular] + Tryptophanyl-Prolyl-Glycine [extracellular] -> H+ [cytosol] + Tryptophanyl-Prolyl-Glycine [cytosol] | several | - | SLC15A1 or SLC15A2 | - Closed in the default model.
Transport of TrpProLeu, Extracellular | H+ [extracellular] + Tryptophanyl-Prolyl-Leucine [extracellular] -> H+ [cytosol] + Tryptophanyl-Prolyl-Leucine [cytosol] | several | - | SLC15A1 or SLC15A2 | - Closed in the default model.
Transport of TrpProVal, Extracellular | H+ [extracellular] + Tryptophanyl-Prolyl-Valine [extracellular] -> H+ [cytosol] + Tryptophanyl-Prolyl-Valine [cytosol] | several | - | SLC15A1 or SLC15A2 | - Closed in the default model.
Transport of TrpSertyr, Extracellular | H+ [extracellular] + Tryptophanyl-Seryl-Tyrosine [extracellular] -> H+ [cytosol] + Tryptophanyl-Seryl-Tyrosine [cytosol] | several | - | SLC15A1 or SLC15A2 | - Closed in the default model.
Transport of TrpThrGlu, Extracellular | H+ [extracellular] + Tryptophanyl-Threonyl-Glutamate [extracellular] -> H+ [cytosol] + Tryptophanyl-Threonyl-Glutamate [cytosol] | several | - | SLC15A1 or SLC15A2 | - Closed in the default model.
Transport of TrpThrIle, Extracellular | H+ [extracellular] + Tryptophanyl-Threonyl-Isoleucine [extracellular] -> H+ [cytosol] + Tryptophanyl-Threonyl-Isoleucine [cytosol] | several | - | SLC15A1 or SLC15A2 | - Closed in the default model.
Transport of TrpThrtyr, Extracellular | H+ [extracellular] + Tryptophanyl-Threonyl-Tyrosine [extracellular] -> H+ [cytosol] + Tryptophanyl-Threonyl-Tyrosine [cytosol] | several | - | SLC15A1 or SLC15A2 | - Closed in the default model.
Transport of TrptyrGln, Extracellular | H+ [extracellular] + Tryptophanyl-Tyrosyl-Glutamine [extracellular] -> H+ [cytosol] + Tryptophanyl-Tyrosyl-Glutamine [cytosol] | several | - | SLC15A1 or SLC15A2 | - Closed in the default model.
Transport of Trptyrtyr, Extracellular | H+ [extracellular] + Tryptophanyl-Tyrosyl-Tyrosine [extracellular] -> H+ [cytosol] + Tryptophanyl-Tyrosyl-Tyrosine [cytosol] | several | - | SLC15A1 or SLC15A2 | - Closed in the default model.
Transport of TrpValAsp, Extracellular | H+ [extracellular] + Tryptophanyl-Valyl-Aspartate [extracellular] -> H+ [cytosol] + Tryptophanyl-Valyl-Aspartate [cytosol] | several | - | SLC15A1 or SLC15A2 | - Closed in the default model.
Transport of TyrAla, Extracellular | H+ [extracellular] + Tyrosyl-Alanine [extracellular] -> H+ [cytosol] + Tyrosyl-Alanine [cytosol] | several | - | SLC15A1 or SLC15A2 | - Closed in the default model.
Transport of TyrAlaPhe, Extracellular | H+ [extracellular] + Tyrosyl-Alaninyl-Phenylalanine [extracellular] -> H+ [cytosol] + Tyrosyl-Alaninyl-Phenylalanine [cytosol] | several | - | SLC15A1 or SLC15A2 | - Closed in the default model.
Transport of TyrArgGlu, Extracellular | H+ [extracellular] + Tyrosyl-Arginyl-Glutamate [extracellular] -> H+ [cytosol] + Tyrosyl-Arginyl-Glutamate [cytosol] | several | - | SLC15A1 or SLC15A2 | - Closed in the default model.
Transport of TyrArgSer, Extracellular | H+ [extracellular] + Tyrosyl-Arginyl-Serine [extracellular] -> H+ [cytosol] + Tyrosyl-Arginyl-Serine [cytosol] | several | - | SLC15A1 or SLC15A2 | - Closed in the default model.
Transport of TyrAspArg, Extracellular | H+ [extracellular] + Tyrosyl-Aspartyl-Arginine [extracellular] -> H+ [cytosol] + Tyrosyl-Aspartyl-Arginine [cytosol] | several | - | SLC15A1 or SLC15A2 | - Closed in the default model.
Transport of TyrCysGly, Extracellular | H+ [extracellular] + Tyrosyl-Cysteinyl-Glycine [extracellular] -> H+ [cytosol] + Tyrosyl-Cysteinyl-Glycine [cytosol] | several | - | SLC15A1 or SLC15A2 | - Closed in the default model.
Transport of TyrCysThr, Extracellular | H+ [extracellular] + Tyrosyl-Cysteinyl-Threonine [extracellular] -> H+ [cytosol] + Tyrosyl-Cysteinyl-Threonine [cytosol] | several | - | SLC15A1 or SLC15A2 | - Closed in the default model.
Transport of TyrGlu, Extracellular | H+ [extracellular] + Tyrosyl-Glutamate [extracellular] -> H+ [cytosol] + Tyrosyl-Glutamate [cytosol] | several | - | SLC15A1 or SLC15A2 | - Closed in the default model.
Transport of TyrLeuArg, Extracellular | H+ [extracellular] + Tyrosyl-Leucyl-Arginine [extracellular] -> H+ [cytosol] + Tyrosyl-Leucyl-Arginine [cytosol] | several | - | SLC15A1 or SLC15A2 | - Closed in the default model.
Transport of TyrPhetyr, Extracellular | H+ [extracellular] + Tyrosyl-Phenylalanyl-Tyrosine [extracellular] -> H+ [cytosol] + Tyrosyl-Phenylalanyl-Tyrosine [cytosol] | several | - | SLC15A1 or SLC15A2 | - Closed in the default model.
Transport of TyrThr, Extracellular | H+ [extracellular] + Tyrosyl-Threonine [extracellular] -> H+ [cytosol] + Tyrosyl-Threonine [cytosol] | several | - | SLC15A1 or SLC15A2 | - Closed in the default model.
Transport of TyrTrpPhe, Extracellular | H+ [extracellular] + Tyrosyl-Tryptophanyl-Phenylalanine [extracellular] -> H+ [cytosol] + Tyrosyl-Tryptophanyl-Phenylalanine [cytosol] | several | - | SLC15A1 or SLC15A2 | - Closed in the default model.
Transport of Tyrtyr, Extracellular | H+ [extracellular] + Tyrosyl-Tyrosine [extracellular] -> H+ [cytosol] + Tyrosyl-Tyrosine [cytosol] | several | - | SLC15A1 or SLC15A2 | - Closed in the default model.